A KEGG organism pathway
Organism: Paenibacillus sp. Y412MC10 (Prokaryotes > Bacteria > Bacilli > Paenibacillus)
Projected from a reference pathway through KEGG orthologs, so not all of it need apply to this organism.

[Reaction sequence 1]
1) L-Glutamate => N-Acetyl-L-glutamate. Acetyl-CoA + L-Glutamate <=> CoA + N-Acetyl-L-glutamate (R00259, EC 2.3.1.1). Catalysed by amino-acid N-acetyltransferase: GYMC10_1735; glutamate N-acetyltransferase / amino-acid N-acetyltransferase: GYMC10_5852.
2) N-Acetyl-L-glutamate => N-Acetyl-L-glutamate 5-phosphate. ATP + N-Acetyl-L-glutamate <=> ADP + N-Acetyl-L-glutamate 5-phosphate (R02649, EC 2.7.2.8). Catalysed by acetylglutamate kinase: GYMC10_5851.
3) N-Acetyl-L-glutamate 5-phosphate => N-Acetyl-L-glutamate 5-semialdehyde. N-Acetyl-L-glutamate 5-semialdehyde + Orthophosphate + NADP+ <=> N-Acetyl-L-glutamate 5-phosphate + NADPH + H+ (R03443, EC 1.2.1.38). Catalysed by N-acetyl-gamma-glutamyl-phosphate reductase: GYMC10_5853.
4) N-Acetyl-L-glutamate 5-semialdehyde => N-Acetylornithine. N-Acetylornithine + 2-Oxoglutarate <=> N-Acetyl-L-glutamate 5-semialdehyde + L-Glutamate (R02283, EC 2.6.1.11). Catalysed by acetylornithine/N-succinyldiaminopimelate aminotransferase: GYMC10_5850.
5) N-Acetylornithine <=> L-Ornithine. N-Acetylornithine + L-Glutamate <=> L-Ornithine + N-Acetyl-L-glutamate (R02282, EC 2.3.1.35). Catalysed by glutamate N-acetyltransferase / amino-acid N-acetyltransferase: GYMC10_5852.

[Reaction sequence 2]
1) Carbamoyl phosphate + L-Ornithine => L-Citrulline. Carbamoyl phosphate + L-Ornithine <=> Orthophosphate + L-Citrulline (R01398, EC 2.1.3.3). Catalysed by ornithine carbamoyltransferase: GYMC10_5849.
2) L-Citrulline + L-Aspartate => N-(L-Arginino)succinate. ATP + L-Citrulline + L-Aspartate <=> AMP + Diphosphate + N-(L-Arginino)succinate (R01954, EC 6.3.4.5). Catalysed by argininosuccinate synthase: GYMC10_5848.
3) N-(L-Arginino)succinate => L-Arginine + Fumarate. N-(L-Arginino)succinate <=> Fumarate + L-Arginine (R01086, EC 4.3.2.1). Catalysed by argininosuccinate lyase: GYMC10_5847.

[Reaction sequence 3 (genes listed for only part of it)]
1) Ammonia => L-Glutamine. ATP + L-Glutamate + Ammonia <=> ADP + Orthophosphate + L-Glutamine (R00253, EC 6.3.1.2). Catalysed by glutamine synthetase: GYMC10_2361, GYMC10_5083.
2) L-Glutamine => Carbamoyl phosphate. 2 ATP + L-Glutamine + HCO3- + H2O <=> 2 ADP + Orthophosphate + L-Glutamate + Carbamoyl phosphate (R00575, EC 6.3.5.5). Catalysed by carbamoyl-phosphate synthase large subunit: GYMC10_1845; carbamoyl-phosphate synthase small subunit: GYMC10_1844.
3) Carbamoyl phosphate => L-Citrulline. Reaction R01398 (GYMC10_5849), as in step 1 of reaction sequence 2.
4) L-Citrulline => N-(L-Arginino)succinate. Reaction R01954 (GYMC10_5848), as in step 2 of reaction sequence 2.
5) N-(L-Arginino)succinate => L-Arginine. Reaction R01086 (GYMC10_5847), as in step 3 of reaction sequence 2.
6) L-Arginine => CO2 + Ammonia. Reaction R13308. No gene is listed for this step.

[Further reactions]
L-Arginine => L-Ornithine + Urea. L-Arginine + H2O <=> L-Ornithine + Urea (R00551, EC 3.5.3.1). Catalysed by arginase: GYMC10_1998, GYMC10_3530.
L-Glutamate <=> Ammonia. L-Glutamate + NADP+ + H2O <=> 2-Oxoglutarate + Ammonia + NADPH + H+ (R00248, EC 1.4.1.4). Catalysed by glutamate dehydrogenase (NADP+): GYMC10_4994.
L-Arginine <=> L-Citrulline. 2 L-Arginine + 3 Reduced flavodoxin + 4 Oxygen <=> 2 L-Citrulline + 2 Nitric oxide + 3 Oxidized flavodoxin + 4 H2O (R11711, EC 1.14.14.47). Catalysed by nitric-oxide synthase, bacterial: GYMC10_4638.
L-Glutamine => Ammonia. L-Glutamine + H2O <=> L-Glutamate + Ammonia (R00256, EC 3.5.1.2, 6.3.5.5). Catalysed by glutaminase: GYMC10_2662; carbamoyl-phosphate synthase large subunit: GYMC10_1845; carbamoyl-phosphate synthase small subunit: GYMC10_1844; phosphoribosylformylglycinamidine synthase subunit PurQ / glutaminase: GYMC10_0942.
Urea => Ammonia + HCO3-. Urea + 2 H2O <=> HCO3- + 2 Ammonia (R13420, EC 3.5.1.5). Catalysed by urease subunit alpha: GYMC10_2929; urease subunit gamma/beta: GYMC10_2930.

This pathway is Arginine biosynthesis - Paenibacillus sp. Y412MC10.
KEGG pathway gym00220
Class: Metabolism > Amino acid metabolism

[Modules complete in this genome]
Ornithine biosynthesis, glutamate => ornithine (M00028)
Arginine biosynthesis, ornithine => arginine (M00844)
